818.23 (emmamglass/PATHGENN): Purine metabolism
Organism: Bacteroides thetaiotaomicron
79 reactions and 104 genes.
The model file names no subsystems; reactions are grouped by the subsystem or pathway that their identifiers have in BiGG, VMH, KEGG or MetaCyc, so a group may be only a fragment of its pathway.
The model names genes by KEGG entries, such as rhz:RHPLAN_69280. These are probably homologs, not this organism's own genes.

1. Adenylate Cyclase, Nucleus (rxn35429_c), EC 4.6.1.1
   ATP -> PPi + cAMP + H+  (cytosol)
   Genes: rhz:RHPLAN_69280 or mic:Mic7113_1153 or ctm:Cabther_B0819 or len:LEP3755_10520 or sus:Acid_4904 or aba:Acid345_2395 or fpf:DCC35_13975 or btho:Btheta7330_04731 or scn:Solca_2394 or bof:FQV39_14950 or lfs:HFV01_24045 or oxy:HCG48_24790 or emx:FKV68_21460 or rga:RGR602_CH00817 or rhl:LPU83_pLPU83d0820 or dori:FH5T_13955 or cyn:Cyan7425_0856 or bsed:DN745_15265 or arp:NIES39_E02730 or sulr:B649_05835 or oac:Oscil6304_5106 or lacs:H4075_00295 or camu:CA2015_3809 or scu:SCE1572_30115 or lbo:LBWT_16550 or ter:Tery_3412

2. Adenosine 3',5'-Phosphate 5'-Nucleotidohydrolase, Nucleus (rxn35432_c), EC 3.1.4.17, 3.1.4.53
   H2O + cAMP -> AMP + H+  (cytosol)
   Genes: ttk:TST_0459 or pleo:OHA_1_00369 or mbf:BHV42_08000 or fsy:FsymDg_3445 or nox:C5F49_07210 or trs:Terro_3846 or ncv:NCAV_1099 or dfe:Dfer_0992 or gma:AciX8_3256 or eio:H9L01_08020

3. Guanylate Cyclase, Nucleus (rxn35443_c), EC 4.6.1.1, 4.6.1.2
   GTP -> cGMP + PPi + H+  (cytosol)
   Genes: rhz:RHPLAN_69280 or mic:Mic7113_1153 or ctm:Cabther_B0819 or len:LEP3755_10520 or sus:Acid_4904 or aba:Acid345_2395 or fpf:DCC35_13975 or btho:Btheta7330_04731 or scn:Solca_2394 or bof:FQV39_14950 or lfs:HFV01_24045 or oxy:HCG48_24790 or emx:FKV68_21460 or rga:RGR602_CH00817 or rhl:LPU83_pLPU83d0820 or dori:FH5T_13955 or cyn:Cyan7425_0856 or bsed:DN745_15265 or arp:NIES39_E02730 or sulr:B649_05835 or oac:Oscil6304_5106 or lacs:H4075_00295 or camu:CA2015_3809 or scu:SCE1572_30115 or lbo:LBWT_16550 or ter:Tery_3412

4. 1-(5'-Phosphoribosyl)-5-Amino-4-Imidazolecarboxamide:Pyrophosphate Phosphoribosyltransferase (rxn03039_c), EC 2.4.2.7
   5-Amino-4-imidazolecarboxyamide + PRPP -> AICAR + PPi + H+  (cytosol)
   Genes: btho:Btheta7330_05035

5. 10-Formyltetrahydrofolate:5'-phosphoribosyl-5-amino-4- (rxn27692_c), EC 2.1.2.3
   10-Formyltetrahydrofolate + AICAR <-> FAICAR + Tetrahydrofolate  (cytosol)
   Genes: bth:BT_0518 or bth:BT_3812

6. Phosphoribosylglycinamide Formyltransferase (rxn32750_c), EC 2.1.2.2
   10-Formyltetrahydrofolate + GAR <-> H+ + Tetrahydrofolate + N-Formyl-GAR  (cytosol)
   Genes: bth:BT_3360 or bth:BT_0704

7. Phosphoribosylformylglycinamidine Synthase (rxn32174_c), EC 6.3.5.3
   N-Formyl-GAR + H2O + ATP + L-Glutamine -> 5'-Phosphoribosylformylglycinamidine + ADP + Phosphate + L-Glutamate + H+  (cytosol)
   Genes: bth:BT_1733

8. Phosphoribosylformylglycinamidine Cyclo-Ligase (rxn32851_c), EC 6.3.3.1
   ATP + 5'-Phosphoribosylformylglycinamidine <-> AIR + ADP + Phosphate + H+  (cytosol)
   Genes: bth:BT_4211

9. IMP 1,2-hydrolase (decyclizing) (rxn30710_c), EC 2.1.2.3, 3.5.4.10
   FAICAR -> H2O + IMP  (cytosol)
   Genes: bth:BT_0518 or bth:BT_3812

10. ADENYLOSUCCINATE-SYNTHASE-RXN (rxn27686_c), EC 6.3.4.4
   IMP + GTP + L-Aspartate -> Adenylosuccinate + Phosphate + GDP + 2 H+  (cytosol)
   Genes: bth:BT_1843

11. 6-N-(1,2-dicarboxyethyl)AMP AMP-lyase (rxn27708_c), EC 4.3.2.2
   Adenylosuccinate <-> AMP + Fumarate  (cytosol)
   Genes: btho:Btheta7330_00462

12. 6-N-(1,2-Dicarboxyethyl)Amp Amp-Lyase (rxn35698_c), EC 4.3.2.2
   SAICAR <-> Fumarate + AICAR  (cytosol)
   Genes: btho:Btheta7330_00462

13. 5'-AMP nucleotidase (rxn30907_c), EC 3.1.3.5, 3.1.3.99
   H2O + IMP <-> Inosine + Phosphate  (cytosol)
   Genes: btho:Btheta7330_00771 or bth:BT_2440 or dun:FDZ78_08885 or gpa:GPA_27650 or ble:BleG1_3371 or bth:BT_4003 or ibu:IB211_02953c

14. Inosinase (rxn37600_c), EC 3.2.2.1, 3.2.2.2
   H2O + Inosine <-> HYXN + beta-D-Ribofuranose  (cytosol)
   Genes: btho:Btheta7330_00264

15. Inosine:Phosphate Alpha-D-Ribosyltransferase (rxn01358_c), EC 2.4.2.1, 2.4.2.15
   HYXN + Ribose 1-phosphate -> Phosphate + Inosine  (cytosol)
   Genes: bth:BT_1881

16. Inosine Kinase (rxn32633_c), EC 2.7.1.73
   ATP + Inosine <-> ADP + H+ + IMP  (cytosol)
   Genes: mfc:BRM9_1693

17. IMP dehydrogenase (rxn27944_c), EC 1.1.1.205
   H2O + NAD + IMP <-> NADH + H+ + XMP  (cytosol)
   Genes: bth:BT_3845 or mjh:JH146_0021

18. Xanthosine 5'-Phosphate Phosphohydrolase (rxn33762_c), EC 3.1.3.5
   H2O + XMP -> Xanthosine + Phosphate  (cytosol)
   Genes: btho:Btheta7330_00771 or bth:BT_2440 or dun:FDZ78_08885 or gpa:GPA_27650 or ble:BleG1_3371 or bth:BT_4003 or ibu:IB211_02953c

19. RXN0-363 (rxn32246_c), EC 3.2.2.1, 3.2.2.8
   H2O + Xanthosine <-> XAN + D-Ribose  (cytosol)
   Genes: btho:Btheta7330_00264

20. Xmp:Pyrophosphate Phosphoribosyltransferase (rxn33365_c), EC 2.4.2.22, 2.4.2.8
   PRPP + XAN -> PPi + H+ + XMP  (cytosol)
   Genes: bth:BT_0427 or bth:BT_4386

21. Gmp Synthetase (rxn27919_c), EC 6.3.4.1, 6.3.5.2
   ATP + NH3 + XMP -> PPi + AMP + 3 H+ + GMP  (cytosol)
   Genes: bth:BT_4265 or btho:Btheta7330_00576

22. 5'-AMP nucleotidase (rxn30908_c), EC 3.1.3.5
   H2O + GMP <-> Guanosine + Phosphate  (cytosol)
   Genes: btho:Btheta7330_00771 or bth:BT_2440 or dun:FDZ78_08885 or gpa:GPA_27650 or ble:BleG1_3371 or bth:BT_4003 or ibu:IB211_02953c

23. Guanosine ribohydrolase (rxn15229_c), EC 3.2.2.1
   H2O + Guanosine <-> Guanine + beta-D-Ribofuranose  (cytosol)
   Genes: btho:Btheta7330_00264

24. Diphosphate 5-Phospho-Alpha-D-Ribosyltransferase (rxn32386_c), EC 2.4.2.22, 2.4.2.7, 2.4.2.8
   Guanine + PRPP -> GMP + PPi + H+  (cytosol)
   Genes: btho:Btheta7330_05035 or bth:BT_0427 or bth:BT_4386

25. ATP:guanosine 5'-phosphotransferase (rxn19878_c), EC 2.7.1.73
   ATP + Guanosine <-> ADP + H+ + GMP  (cytosol)
   Genes: mfc:BRM9_1693

26. Guanylate Kinase (rxn32176_c), EC 2.7.4.8
   ATP + H+ + GMP <-> ADP + GDP  (cytosol)
   Genes: btho:Btheta7330_01036

27. Deoxyguanosine:orthophosphate ribosyltransferase (rxn01446_c), EC 2.4.2.1, 2.4.2.4
   Guanine + deoxyribose-1-phosphate -> Phosphate + Deoxyguanosine  (cytosol)
   Genes: bth:BT_1881

28. dGTP triphosphohydrolase (rxn01352_c), EC 3.1.5.1
   H2O + dGTP <-> Deoxyguanosine + H+ + Triphosphate  (cytosol)
   Genes: bth:BT_3460

29. Purine Nucleoside Phosphorylase (rxn30189_c), EC 2.4.2.1, 2.4.2.15
   Guanine + Ribose 1-phosphate -> Phosphate + Guanosine  (cytosol)
   Genes: bth:BT_1881

30. Guanine Deaminase (rxn33256_c), EC 3.5.4.3
   H2O + H+ + Guanine -> NH3 + XAN  (cytosol)
   Genes: btho:Btheta7330_03057

31. Xanthosine:Orthophosphate Ribosyltransferase (rxn33382_c), EC 2.4.2.-, 2.4.2.1
   XAN + Ribose 1-phosphate -> Phosphate + Xanthosine  (cytosol)
   Genes: bth:BT_1881

32. N-Ribosyladenine Ribohydrolase (rxn37586_c), EC 3.2.2.1, 3.2.2.7
   H2O + Adenosine <-> Adenine + beta-D-Ribofuranose  (cytosol)
   Genes: btho:Btheta7330_00264

33. ADENPRIBOSYLTRAN-RXN (rxn38024_c), EC 2.4.2.7, 2.4.2.8
   PRPP + Adenine -> PPi + AMP + H+  (cytosol)
   Genes: btho:Btheta7330_05035 or bth:BT_4386

34. Amp Phosphoribohydrolase (rxn15018_c), EC 3.2.2.4
   H2O + AMP <-> alpha-D-Ribose 5-phosphate + Adenine  (cytosol)
   Genes: bth:BT_0888

35. Purine Nucleoside Phosphorylase (rxn30188_c), EC 2.4.2.1
   Phosphate + Adenosine <-> Adenine + Ribose 1-phosphate  (cytosol)
   Genes: bth:BT_1881

36. Deoxyadenosine:orthophosphate ribosyltransferase (rxn01859_c), EC 2.4.2.1
   Adenine + deoxyribose-1-phosphate -> Phosphate + Deoxyadenosine  (cytosol)
   Genes: bth:BT_1881

37. GMP synthase (rxn38134_c), EC 6.3.5.2
   H2O + ATP + L-Glutamine + XMP -> PPi + AMP + L-Glutamate + 3 H+ + GMP  (cytosol)
   Genes: bth:BT_4265 or btho:Btheta7330_00576

38. Deoxyinosine:orthophosphate ribosyltransferase (rxn01985_c), EC 2.4.2.1, 2.4.2.4
   HYXN + deoxyribose-1-phosphate -> Deoxyinosine + Phosphate  (cytosol)
   Genes: bth:BT_1881

39. Hypoxanthine Phosphoribosyltransferase (rxn32969_c), EC 2.4.2.8
   PRPP + HYXN -> PPi + H+ + IMP  (cytosol)
   Genes: bth:BT_4386

40. 3.6.4.9-RXN (rxn38233_c), EC 3.6.1.15, 3.6.1.3, 3.6.1.5
   H2O + ATP -> ADP + Phosphate + H+  (cytosol)
   Genes: mana:MAMMFC1_02834 or cbn:CbC4_1595 or mst:Msp_0224 or saf:SULAZ_1426 or mabl:MMASJCM_2905 or bth:BT_1091

41. Phosphoribosylaminoimidazole-Succinocarboxamide Synthetase (rxn37546_c), EC 6.3.2.6
   5'-Phosphoribosyl-4-carboxy-5-aminoimidazole + ATP + L-Aspartate -> SAICAR + ADP + Phosphate + 2 H+  (cytosol)
   Genes: bth:BT_4217

42. XTP pyrophosphohydrolase (rxn01962_c), EC 3.6.1.-, 3.6.1.19, 3.6.1.66
   XTP + H2O -> XMP + PPi + 2 H+  (cytosol)
   Genes: btho:Btheta7330_05153 or ntr:B0W44_04475 or bth:BT_4350

43. GTP diphosphohydrolase (diphosphate-forming) (rxn33568_c), EC 3.6.1.19, 3.6.1.8
   H2O + GTP -> PPi + 2 H+ + GMP  (cytosol)
   Genes: btho:Btheta7330_05153 or ntr:B0W44_04475 or bth:BT_4350

44. 5'-Nucleotidase (rxn31973_c), EC 3.1.3.5
   H2O + AMP -> Adenosine + Phosphate  (cytosol)
   Genes: btho:Btheta7330_00771 or bth:BT_2440 or dun:FDZ78_08885 or gpa:GPA_27650 or ble:BleG1_3371 or bth:BT_4003 or ibu:IB211_02953c

45. 2'-Deoxyadenosine 5'-monophosphate phosphohydrolase (rxn33474_c), EC 3.1.3.5
   dAMP + H2O -> Deoxyadenosine + Phosphate  (cytosol)
   Genes: btho:Btheta7330_00771 or bth:BT_2440 or dun:FDZ78_08885 or gpa:GPA_27650 or ble:BleG1_3371 or bth:BT_4003 or ibu:IB211_02953c

46. Sulfate Adenylyltransferase (rxn33490_c), EC 2.7.7.4
   APS + PPi -> ATP + Sulfate  (cytosol)
   Genes: btho:Btheta7330_02963 or bth:BT_0414 or gxl:H845_1736 or swp:swp_1589 or fsu:Fisuc_0147 or aar:Acear_2132 or aol:S58_11700 or fer:FNB15_04195

47. Allantoinase (rxn19141_c), EC 3.5.2.5
   (S)-(+)-allantoin + H2O -> Allantoate + H+  (cytosol)
   Genes: pcr:Pcryo_1919

48. Gtp Diphosphokinase (rxn33193_c), EC 2.7.6.5
   ATP + GTP <-> Guanosine 5'-triphosphate,3'-diphosphate + AMP + 2 H+  (cytosol)
   Genes: bth:BT_3998 or bth:BT_0700

49. Guanosine-5'-Triphosphate,3'-Diphosphate Pyrophosphatase (rxn33412_c), EC 3.6.1.11, 3.6.1.40
   H2O + Guanosine 5'-triphosphate,3'-diphosphate -> Phosphate + H+ + Guanosine 3',5'-bis(diphosphate)  (cytosol)
   Genes: top:TOPB45_0837 or tav:G4V39_10830 or btho:Btheta7330_02036

50. Guanosine-3',5'-bis(diphosphate) 3'-pyrophosphohydrolase (rxn33062_c), EC 3.1.7.2
   Guanosine 3',5'-bis(diphosphate) + H2O -> PPi + GDP  (cytosol)
   Genes: bth:BT_3998 or bth:BT_0700

51. 2'-Deoxyguanosine 5'-diphosphate:oxidized-thioredoxin (rxn30429_c), EC 1.17.4.1
   GDP + trdrd <-> H2O + dGDP + trdox  (cytosol)
   Genes: pbq:C3V37_05905 or btho:Btheta7330_00896

52. Dgdp Phosphotransferase (rxn33383_c), EC 2.7.4.6
   ATP + dGDP <-> ADP + dGTP  (cytosol)
   Genes: bth:BT_3925

53. 2'-Deoxyguanosine 5'-triphosphate diphosphohydrolase (rxn32974_c), EC 3.6.1.-, 3.6.1.19
   H2O + dGTP -> dGMP + PPi + 2 H+  (cytosol)
   Genes: btho:Btheta7330_05153 or ntr:B0W44_04475 or bth:BT_4350

54. 2'-Deoxyguanosine 5'-monophosphate phosphohydrolase (rxn32378_c), EC 3.1.3.5
   H2O + dGMP -> Deoxyguanosine + Phosphate  (cytosol)
   Genes: btho:Btheta7330_00771 or bth:BT_2440 or dun:FDZ78_08885 or gpa:GPA_27650 or ble:BleG1_3371 or bth:BT_4003 or ibu:IB211_02953c

55. Dgmp Phosphotransferase (rxn32939_c), EC 2.7.4.12, 2.7.4.8
   ATP + H+ + dGMP <-> ADP + dGDP  (cytosol)
   Genes: btho:Btheta7330_01036

56. dATP:pyruvate O2-phosphotransferase (rxn35430_c), EC 2.7.1.40
   Phosphoenolpyruvate + H+ + dGDP <-> Pyruvate + dGTP  (cytosol)
   Genes: bth:BT_2841

57. GTP:pyruvate 2-O-phosphotransferase (rxn35442_c), EC 2.7.1.40
   GDP + Phosphoenolpyruvate + H+ <-> Pyruvate + GTP  (cytosol)
   Genes: bth:BT_2841

58. dATP:pyruvate 2-O-phosphotransferase (rxn35439_c), EC 2.7.1.40
   Phosphoenolpyruvate + H+ + dADP <-> Pyruvate + dATP  (cytosol)
   Genes: bth:BT_2841

59. Dadp Phosphotransferase (rxn31847_c), EC 2.7.4.6
   ATP + dADP <-> ADP + dATP  (cytosol)
   Genes: bth:BT_3925

60. 2'-Deoxyadenosine 5'-diphosphate:oxidized-thioredoxin (rxn30428_c), EC 1.17.4.1
   ADP + trdrd <-> H2O + dADP + trdox  (cytosol)
   Genes: pbq:C3V37_05905 or btho:Btheta7330_00896

61. Atp:Damp Phosphotransferase (rxn32473_c), EC 2.7.4.11, 2.7.4.3
   ATP + H+ + dAMP <-> ADP + dADP  (cytosol)
   Genes: bth:BT_4387

62. Adenylylsulfate Kinase (rxn27688_c), EC 2.7.1.25
   ATP + APS <-> ADP + 3-phosphoadenylylsulfate + H+  (cytosol)
   Genes: btho:Btheta7330_02965 or gxl:H845_1736 or aar:Acear_2132 or aol:S58_11700 or fer:FNB15_04195

63. 2',3'-Cyclic GMP 3'-nucleotidohydrolase (rxn19339_c), EC 3.1.4.16
   2',3'-Cyclic GMP + H2O <-> Gp + H+  (cytosol)
   Genes: btho:Btheta7330_02869 or ova:OBV_40530

64. 3'-nucleotidase (GMP) (rxn17765_c), EC 3.1.3.6
   H2O + Gp -> Phosphate + Guanosine  (cytosol)
   Genes: btho:Btheta7330_02869 or ova:OBV_40530

65. 2',3'-Cyclic AMP 3'-nucleotidohydrolase (rxn19338_c), EC 3.1.4.16
   2',3'-Cyclic AMP + H2O <-> 3'-AMP + H+  (cytosol)
   Genes: btho:Btheta7330_02869 or ova:OBV_40530

66. 3'-Adenosine monophosphate phosphohydrolase (rxn17763_c), EC 3.1.3.6
   H2O + 3'-AMP -> Phosphate + Adenosine  (cytosol)
   Genes: btho:Btheta7330_02869 or ova:OBV_40530

67. APS:ATP adenylyltransferase (rxn35431_c), EC 2.7.7.53
   ATP + APS -> AppppA + Sulfate + H+  (cytosol)
   Genes: paeq:R50912_01205 or ocn:CUC15_19120

68. ADP:ATP adenylyltransferase (rxn35428_c), EC 2.7.7.53
   ATP + ADP -> Phosphate + H+ + AppppA  (cytosol)
   Genes: paeq:R50912_01205 or ocn:CUC15_19120

69. ATP:IDP phosphotransferase (rxn33573_c), EC 2.7.4.6
   ATP + IDP <-> ADP + ITP  (cytosol)
   Genes: bth:BT_3925

70. Inosine 5'-triphosphate pyrophosphohydrolase (rxn32148_c), EC 3.6.1.-, 3.6.1.19, 3.6.1.8
   H2O + ITP -> PPi + 2 H+ + IMP  (cytosol)
   Genes: btho:Btheta7330_05153 or ntr:B0W44_04475 or bth:BT_4350

71. ATP:ADP phosphatransferase (rxn14393_c)
   ->
   Genes: bth:BT_3925 Closed in the default model.

72. Gdp Phosphotransferase (rxn33024_c), EC 2.7.4.6
   ATP + GDP <-> ADP + GTP  (cytosol)
   Genes: bth:BT_3925

73. Atp:Didp Phosphotransferase (rxn02517_c), EC 2.7.4.6
   dIDP + ATP <-> dITP + ADP  (cytosol)
   Genes: bth:BT_3925

74. 2'-Deoxyinosine-5'-triphosphate pyrophosphohydrolase (rxn02518_c), EC 3.6.1.-, 3.6.1.19
   dITP + H2O -> dIMP + PPi + 2 H+  (cytosol)
   Genes: btho:Btheta7330_05153 or ntr:B0W44_04475 or bth:BT_4350

75. Adenylokinase (rxn27685_c), EC 2.7.4.3
   ATP + AMP + H+ <-> 2 ADP  (cytosol)
   Genes: bth:BT_4387

76. Glutamine Ribosylpyrophosphate 5-Phosphate Amidotransferase (rxn28100_c), EC 2.4.2.14
   H2O + L-Glutamine + PRPP -> 5-Phosphoribosylamine + PPi + L-Glutamate + H+  (cytosol)
   Genes: bth:BT_0555 or bth:BT_4582

77. Phosphoribosylglycinamide Synthetase (rxn27916_c), EC 6.3.4.13
   ATP + Glycine + 5-Phosphoribosylamine -> ADP + Phosphate + H+ + GAR  (cytosol)
   Genes: bth:BT_3253

78. Adp-Ribose Pyrophosphatase (rxn28560_c), EC 3.6.1.-, 3.6.1.13, 3.6.1.21
   ADPribose + H2O -> AMP + 2 H+ + ribose-5-phosphate  (cytosol)
   Genes: bcac:CGC64_17095

79. 5-carboxyamino-1-(5-phospho-D-ribosyl)imidazole carboxymutase (rxn05115_c), EC 5.4.99.18
   5'-Phosphoribosyl-4-carboxy-5-aminoimidazole -> 5-phosphoribosyl-5-carboxyaminoimidazole + H+  (cytosol)
   Genes: bth:BT_2518